Arginine and proline metabolism in Dactylococcopsis salina PCC 8305
Subsystem of Path2Models BMID000000142140, a genome-scale metabolic model of Dactylococcopsis salina PCC 8305. It holds 30 reactions and 28 genes.
The model assigns no subsystems; reactions are grouped by the KEGG pathway of their KEGG reaction, so a group may be only a fragment of its pathway. Arrows are two-way because the pipeline did not curate directions.

reaction | equation | compartment | EC | gene rule | PMID
MNXR782_i: 2-(Nomega-L-arginino)succinate arginine-lyase (fumarate-forming) | L-argininium(1+) + fumarate(2-) <=> (N(omega)-L-arginino)succinate(1-) | intracellular | 4.3.2.1 | Dacsa_1687 | -
MNXR783_i: L-Citrulline:L-aspartate ligase (AMP-forming) | H(+) + diphosphate(3-) + AMP + (N(omega)-L-arginino)succinate(1-) <=> L-citrulline zwitterion + ATP + L-aspartate(1-) | intracellular | 6.3.4.5 | Dacsa_0376 | -
MNXR3940_i: Carbamoyl-phosphate:L-ornithine carbamoyltransferase | H(+) + L-citrulline zwitterion + phosphate <=> L-ornithinium(1+) + carbamoyl phosphate(2-) | intracellular | 2.1.3.3 | Dacsa_3229 | -
MNXR33559_i: N2-Acetyl-L-ornithine:L-glutamate N-acetyltransferase | L-ornithinium(1+) + N-acetyl-L-glutamate(2-) <=> N(2)-acetyl-L-ornithine zwitterion + L-glutamate | intracellular | 2.3.1.35 | Dacsa_2783 | -
MNXR437_i: N2-Acetyl-L-ornithine amidohydrolase | H2O + N(2)-acetyl-L-ornithine zwitterion <=> L-ornithinium(1+) + acetate | intracellular | 3.5.1.14, 3.5.1.16 | Dacsa_2783 | -
MNXR33333_i: L-Glutamate:NADP+ oxidoreductase (deaminating) | H2O + NADP(+) + L-glutamate <=> H(+) + NH4(+) + 2-oxoglutarate + NADPH | intracellular | 1.4.1.13, 1.4.1.2, 1.4.1.3, 1.4.1.4 | Dacsa_2596 or Dacsa_1437 | -
MNXR59766_i: L-erythro-4-hydroxyglutamate:2-oxoglutarate aminotransferase | 2-oxoglutarate + 4-hydroxy-L-glutamate(1-) <=> L-glutamate + D-4-hydroxy-2-oxoglutarate | intracellular | 2.6.1.1, 2.6.1.23 | Dacsa_1437 | -
MNXR56317_i: D-4-Hydroxy-2-oxoglutarate glyoxylate-lyase | pyruvate + glyoxylate <=> D-4-hydroxy-2-oxoglutarate | intracellular | 4.1.1.3, 4.1.2.14, 4.1.3.16 | Dacsa_1714 | -
MNXR59767_i: D-Aspartate:2-oxoglutarate aminotransferase | 4-hydroxy-L-glutamate(1-) + oxaloacetate <=> D-4-hydroxy-2-oxoglutarate + D-aspartate(1-) | intracellular | 2.6.1.21 | Dacsa_1437 | -
MNXR32767_i: L-Glutamate:ammonia ligase (ADP-forming) | H(+) + L-glutamine zwitterion + ADP + phosphate <=> NH4(+) + ATP + L-glutamate | intracellular | 6.3.1.2 | Dacsa_1565 or Dacsa_3560 or Dacsa_3567 | -
MNXR30582_i: acetyl-CoA:L-glutamate N-acetyltransferase | H(+) + CoA + N-acetyl-L-glutamate(2-) <=> acetyl-CoA(4-) + L-glutamate | intracellular | 2.1.4.1, 2.3.1.1 | Dacsa_2783 | -
MNXR32778_i: ATP:L-glutamate 5-phosphotransferase | ATP + L-glutamate <=> L-gamma-glutamyl phosphate(2-) + ADP | intracellular | 2.7.2.11 | Dacsa_3621 | -
MNXR2454_i: L-glutamate-5-semialdehyde:NADP+ 5-oxidoreductase (phosphorylating) | H(+) + L-gamma-glutamyl phosphate(2-) + NADPH <=> L-glutamic 5-semialdehyde zwitterion + NADP(+) + phosphate | intracellular | 1.2.1.41 | Dacsa_0633 or Dacsa_3426 | -
MNXR571_i: N-acetyl-L-glutamate-5-semialdehyde:NADP+ 5-oxidoreductase (phosphrylating) | H(+) + N-acetyl-L-gamma-glutamyl phosphate(3-) + NADPH <=> 2-acetamido-5-oxopentanoate + NADP(+) + phosphate | intracellular | 1.2.1.38 | Dacsa_1258 | -
MNXR55820_i: L-Proline:NADP+ 5-oxidoreductase | 2 H(+) + (S)-1-pyrroline-5-carboxylate + NADPH <=> L-proline + NADP(+) | intracellular | 1.5.1.2 | Dacsa_0155 | -
MNXR3012_i: trans-4-Hydroxy-L-proline:NADP+ 5-oxidoreductase | H(+) + H(+) + NADPH + 1-pyrroline-3-hydroxy-5-carboxylate <=> NADP(+) + trans-4-hydroxy-L-proline zwitterion | intracellular | 1.5.1.12, 1.5.1.2 | Dacsa_0155 | -
MNXR3011_i: trans-4-Hydroxy-L-proline:NAD+ 5-oxidoreductase | H(+) + H(+) + NADH(2-) + 1-pyrroline-3-hydroxy-5-carboxylate <=> NAD(+) + trans-4-hydroxy-L-proline zwitterion | intracellular | 1.5.1.12, 1.5.1.2 | Dacsa_0155 | -
MNXR59472_i: trans-4-Hydroxy-L-proline:(acceptor) oxidoreductase | H(+) + FADH2 + 1-pyrroline-3-hydroxy-5-carboxylate <=> trans-4-hydroxy-L-proline zwitterion + FAD | intracellular | 1.5.-.-, 1.5.1.12, 1.5.99.8 | Dacsa_0155 | -
MNXR4062_i: L-Proline:NAD+ 5-oxidoreductase | H(+) + H(+) + NADH(2-) + (S)-1-pyrroline-5-carboxylate <=> L-proline + NAD(+) | intracellular | 1.5.1.2, 1.5.99.8 | Dacsa_0155 | -
MNXR32818_i: L-glutamate:NAD+ oxidoreductase (deaminating) | H2O + NAD(+) + L-glutamate <=> H(+) + NADH(2-) + NH4(+) + 2-oxoglutarate | intracellular | 1.4.1.2, 1.4.1.3, 1.4.1.4 | Dacsa_2596 or Dacsa_1437 | -
MNXR5297_i: Urea amidohydrolase | 2 H(+) + urea + H2O <=> CO(2) + 2 NH4(+) | intracellular | 3.5.1.5 | Dacsa_1329 or Dacsa_1330 or Dacsa_1331 or Dacsa_1611 or Dacsa_1612 | -
MNXR484_i: S-adenosyl-L-methionine carboxy-lyase [(5-deoxy-5-adenosyl)(3-aminopropyl)methylsulfonium-forming] | H(+) + S-adenosyl-L-methionine <=> CO(2) + S-adenosylmethioninaminium | intracellular | 4.1.1.50 | Dacsa_0371 | -
MNXR4892_i: S-adenosylmethioninamine:putrescine 3-aminopropyltransferase | H(+) + spermidine(3+) + 5'-S-methyl-5'-thioadenosine <=> putrescine + S-adenosylmethioninaminium | intracellular | 2.5.1.16 | Dacsa_2561 or Dacsa_3104 | -
MNXR4895_i: S-adenosylmethioninamine:spermidine 3-aminopropyltransferase | H(+) + 5'-S-methyl-5'-thioadenosine + spermine(4+) <=> spermidine(3+) + S-adenosylmethioninaminium | intracellular | 2.5.1.16, 2.5.1.22 | Dacsa_2561 or Dacsa_3104 | -
MNXR558_i: Agmatine amidinohydrolase | H2O + agmatinium(2+) <=> urea + putrescine | intracellular | 3.5.3.11 | Dacsa_2971 or Dacsa_3549 | -
MNXR778_i: L-arginine carboxy-lyase (agmatine-forming) | H(+) + L-argininium(1+) <=> CO(2) + agmatinium(2+) | intracellular | 4.1.1.19 | Dacsa_3603 | -
MNXR32746_i: L-Glutamine amidohydrolase | H2O + L-glutamine zwitterion <=> NH4(+) + L-glutamate | intracellular | 1.4.1.13, 1.4.7.1, 3.5.1.2, 3.5.1.38, 4.3.3.6, 6.3.5.4, 6.3.5.5 | Dacsa_1565 or Dacsa_3560 or Dacsa_3567 | -
MNXR56693_i: L-proline:(acceptor) oxidoreductase | H(+) + AH2 + (S)-1-pyrroline-5-carboxylate <=> L-proline + an oxidized electron acceptor | intracellular | 1.5.99.8 | Dacsa_0155 | -
MNXR382_i: ATP:N-acetyl-L-glutamate 5-phosphotransferase | ATP + N-acetyl-L-glutamate(2-) <=> N-acetyl-L-gamma-glutamyl phosphate(3-) + ADP | intracellular | 2.7.2.8 | Dacsa_2140 | -
MNXR6028_i: Creatinine amidohydrolase | creatinine + H2O <=> creatine zwitterion | intracellular | 3.5.2.10 | Dacsa_2344 | -